469610.0 (lanl/friendlyNets): Pyruvate metabolism
Organism: Burkholderiales bacterium 1_1_47
4 reactions and 5 genes.
The model file names no subsystems; reactions are grouped by the subsystem or pathway that their identifiers have in BiGG, VMH, KEGG or MetaCyc, so a group may be only a fragment of its pathway.

1. (S)-Lactate:ferricytochrome-c 2-oxidoreductase (rxn00145_c0), EC 1.1.2.3
   2 Cytochrome c3+ + L-Lactate ⇌ 2 Cytochrome c2+ + Pyruvate + 2 H+  (cytosol)
   Genes: EFL82475.1

2. ATP:pyruvate,water phosphotransferase (rxn00147_c0), EC 2.7.9.2
   H2O + ATP + Pyruvate → Phosphate + AMP + Phosphoenolpyruvate + 3 H+  (cytosol)
   Genes: EFL82174.1

3. (S)-malate:NAD+ oxidoreductase (decarboxylating) (rxn00159_c0), EC 1.1.1.38, 1.1.1.39
   NAD + L-Malate → NADH + CO2 + Pyruvate  (cytosol)
   Genes: EFL82426.1 or EFL83990.1

4. Acetyl phosphate phosphohydrolase (rxn00227_c0), EC 3.6.1.7
   Acetylphosphate + H2O → Phosphate + Acetate + H+  (cytosol)
   Genes: EFL83457.1